AGORA2 Escherichia coli 5412, a genome-scale metabolic model of Escherichia coli 5412: subsystems with one or two reactions

Polycyclic aromatic hydrocarbon degradation
- 1-Hydroxy-2-naphthoate + 2 H+ + NADH + O2 => 1,2-Naphthalenediol + CO2 + H2O + NAD+ in the cytosol. Salicylate hydroxylase (EC 1.14.13.1), encoded by WP_000170147.1.
- H+ + NADH + O2 + Salicylic acid, o-Hydroxybenzoic acid => Catechol + CO2 + H2O + NAD+ in the cytosol. salicylate,NADH:oxygen oxidoreductase (1-hydroxylating, decarboxylating) (EC 1.14.13.1), encoded by WP_000170147.1.

Zeatin biosynthesis
- ATP + Dimethylallyl diphosphate + H+ <=> Isopentenyladenosine-5-triphosphate + Diphosphate in the cytosol. 2-Isopentenyl-diphosphate:ATP delta2-isopentenyltransferase, encoded by WP_000764731.1 or EC5412_RS06545.
- ADP + Dimethylallyl diphosphate + H+ <=> Isopnetenyladenosine-5-diphosphate + Diphosphate in the cytosol. 2-Isopentenyl-diphosphate:ADP delta2-isopentenyltransferase, encoded by EC5412_RS06545 or WP_000764731.1.

Toluene degradation
- (Hydroxymethylphenyl)succinyl-CoA + NAD+ <=> Benzoylsuccinyl-CoA + H+ + NADH in the cytosol. (3S)-3-Hydroxyacyl-CoA:NAD+ oxidoreductase, encoded by EC5412_RS03095 or EC5412_RS10565.
- 4-Methylmuconolactone <=> 3-Methylmuconolactone in the cytosol. 4-Carboxymethyl-4-methylbut-2-en-1,4-olide methylmutase, encoded by WP_001295318.1.

Carbon fixation pathways in prokaryotes
- 3-hydroxypropanoyl-CoA(4-) <=> H2O + acryloyl-CoA(4-) in the cytosol. 3-Hydroxypropionyl-CoA hydro-lyase, encoded by (EC5412_RS03095 or EC5412_RS10565) or (EC5412_RS13675 or WP_001069467.1).

Glycine, serine and threonine metabolism
- 2-Aminobut-2-enoate + H2O <=> 2-Oxobutanoate + Ammonium in the cytosol. 2-Aminobut-2-enoate aminohydrolase (spontaneous), encoded by EC5412_RS12940.

Atrazine degradation
- Biuret + H2O <=> Allophanate + Ammonium in the cytosol. biuret amidohydrolase, encoded by EC5412_RS06060 or WP_000114984.1.
- Biuret + H2O + H+ <=> CO2 + Ammonium + Urea in the cytosol. Biuret amidohydrolase, encoded by EC5412_RS06060 or WP_000114984.1.

Transport, extracellular
- Benzamide [extracellular space] <=> Benzamide [periplasm]. Benzamide diffusion extracellular to periplasm, no gene assigned.

C5-branched dibasic acid metabolism
- (3S)-Citryl-CoA <=> Acetyl-CoA + H+ + Oxaloacetate in the cytosol. (3S)-citryl-CoA oxaloacetate-lyase (acetyl-CoA-forming), encoded by WP_000478717.1 or EC5412_RS18380.

Oxidative phosphorylation
- 2 Ferrocytochrome C + Hydrogen peroxide + 2 H+ => 2 Ferricytochrome c + 2 H2O in the cytosol. Cytochrome c peroxidase (EC 1.11.1.5), encoded by WP_000784815.1.
- H2O + Diphosphate => H+ + 2 phosphate in the cytosol. Inorganic Diphosphatase (EC 3.6.1.1), encoded by EC5412_RS01045 or WP_000055075.1.

Steroid metabolism
- 25(S)-trihydroxycoprostanoyl-CoA + NAD+ <=> 3a,7a-Dihydroxy-5b-24-oxocholestanoyl-CoA + H+ + NADH in the cytosol. 3alpha,7alpha,24-trihydroxy-5beta-cholestanoyl-CoA oxidoreductase (NAD), encoded by EC5412_RS10565 or EC5412_RS03095.
- 11-deoxycorticosterone <=> 20-Hydroxy-3-oxopregn-4-en-21-al in the cytosol. 11-Deoxycorticosterone ketol-isomerase, encoded by EC5412_RS08420 or WP_001033899.1.

Biosynthesis of siderophore group nonribosomal peptides
- H2O + Isochorismate => 2,3-Dihydro-2,3-dihydroxybenzoate + Pyruvate in the cytosol. isochorismatase (EC 3.3.2.1), encoded by EC5412_RS21820 or WP_000891621.1.
- 2,3-Dihydro-2,3-dihydroxybenzoate + NAD+ <=> 2,3-Dihydroxybenzoate + H+ + NADH in the cytosol. 2,3-dihydro-2,3-dihydroxybenzoate dehydrogenase (EC 1.3.1.28), encoded by EC5412_RS21815.

Polyketide sugar unit biosynthesis
- CDP-4-dehydro-3-6-dideoxy-D-glucose + H2O + NAD+ <=> CDP-4-dehydro-6-deoxy-D-glucose + H+ + NADH in the cytosol. CDP-4-dehydro-3,6-dideoxy-D-glucose:NAD+ 3-oxydoreductase, encoded by WP_000667046.1 or WP_000643340.1.
- CDP-4-dehydro-3-6-dideoxy-D-glucose + H2O + NADP+ <=> CDP-4-dehydro-6-deoxy-D-glucose + H+ + NADPH in the cytosol. CDP-4-dehydro-3,6-dideoxy-D-glucose:NADP+ 3-oxydoreductase, encoded by WP_000643340.1 or WP_000667046.1.

Nicotine degradation
- 2,3-Dimethylmalate <=> Propionate + Pyruvate in the cytosol. 2,3-Dimethylmalate pyruvate-lyase, encoded by WP_000640002.1.

Diterpenoid biosynthesis
- 2-Oxoglutarate + Gibberellin A9 + O2 <=> CO2 + Gibberellin A4 + Succinate in the cytosol. (Gibberellin-9),2-oxoglutarate:oxygen oxidoreductase (3beta-hydroxylating), encoded by WP_000004030.1.
- 2-Oxoglutarate + Gibberellin 20 + O2 => CO2 + Gibberellin 1 + Succinate in the cytosol. (Gibberellin-20),2-oxoglutarate:oxygen oxidoreductase (3beta-hydroxylating), encoded by WP_000004030.1.

Heparan sulfate degradation
- H2O + Lactulose => D-Fructose + D-Galactose in the cytosol. B-galactosidase (Lactulose), encoded by 1005561.3.446_12.peg.

tRNA Charging
- L-Glutamyl-tRNA(Glu) + H+ + NADPH => L-Glutamate 1-semialdehyde + NADP+ + tRNA (Glu) in the cytosol. glutamyl-tRNA reductase (EC 1.2.1.70), encoded by WP_001299679.1 or EC5412_RS17175.
- ATP + L-glutamate + tRNA (Glu) => AMP + L-Glutamyl-tRNA(Glu) + Diphosphate in the cytosol. Glutamyl-tRNA synthetase (EC 6.1.1.17), encoded by EC5412_RS10290.

Glycosphingolipid metabolism
- gibberellin A1(1-) + H2O => GA2 + D-Galactose in the cytosol. Beta-Galactosidase (EC 3.2.1.23), encoded by EC5412_RS23000 or WP_000177948.1.

Arachidonic acid metabolism
- 5(S)-HPETE(1-) + 2 Reduced glutathione => 5(S)-HETE + Oxidized glutathione + H2O in the cytosol. Glutathione Peroxidase (EC 1.11.1.9), encoded by WP_001154193.1 or EC5412_RS14360.

Bile acid synthesis
- 3a,7a-Dihydroxy-5b-24-oxocholestanoyl-CoA + CoA => chenodeoxycholoyl coenzyme a + Propanoyl-CoA in the cytosol. Propanoyl Coenzyme A C-Acyltransferase cytosolic, encoded by WP_001301800.1 or EC5412_RS23010.
- NAD+ + 5beta-cholestane-3alpha,7alpha,26-triol <=> H+ + NADH + 3alpha,7alpha-dihydroxy-5beta-cholestan-26-al in the cytosol. Alcohol Dehydrogenase Bile Acid Biosynthesis, encoded by WP_000700830.1 or EC5412_RS17035 or EC5412_RS00875 or EC5412_RS04500 or EC5412_RS23085 or EC5412_RS15575.

Histone phosphorylation
- Protein serine <=> [Protein]-D-serine in the cytosol. [Protein]-L-serine epimerase, encoded by WP_000201819.1 or EC5412_RS02485.
- ATP + Protein histidine => ADP + H+ + Protein N-pros-phosphohistidine in the cytosol. ATP:protein-L-histidine N(pi)-phosphotransferase, encoded by EC5412_RS06855 or WP_000095707.1 or EC5412_RS10765.

Limonene and pinene degradation
- cis-2-Methyl-5-isopropylhexa-2,5-dienal + H2O + NAD+ <=> cis-2-Methyl-5-isopropylhexa-2,5-dienoic acid + 2 H+ + NADH in the cytosol. cis-2-Methyl-5-isopropylhexa-2,5-dienal dehydrogenase, encoded by EC5412_RS05445 or WP_000799956.1.
- H2O + NAD+ + trans-2-Methyl-5-isopropylhexa-2,5-dienal <=> 2 H+ + NADH + trans-2-Methyl-5-isopropylhexa-2,5-dienoic acid in the cytosol. trans-2-Methyl-5-isopropylhexa-2,5-dienal dehydrogenase, encoded by EC5412_RS05445 or WP_000799956.1.

D-Arginine and D-ornithine metabolism
- Ornithine <=> D-ornithinium(1+) in the cytosol. Ornithine racemase, encoded by EC5412_RS03095 or EC5412_RS10565.

Cyanoamino acid metabolism
- (Z)-Phenylacetaldehyde oxime <=> Benzyl cyanide + H2O in the cytosol. (Z)-phenylacetaldehyde-oxime hydro-lyase, encoded by EC5412_RS01925 or WP_001147322.1 or EC5412_RS17305.

CoA catabolism
- H2O + pantetheine => cysteaminium + (R)-Pantothenate in the cytosol. (R)-Pantetheine Amidohydrolase (EC 3.5.1.92), encoded by EC5412_RS14200 or WP_000368529.1.
- N-[(R)-pantothenoyl]-L-cysteinate + ATP <=> N-((R)-4-Phosphopantothenoyl)-L-cysteine + ADP + H+ in the cytosol. ATP:Pantothenate 4-Phosphotransferase (EC 2.7.1.33), encoded by EC5412_RS02470.

Isoquinoline alkaloid biosynthesis
- 1,2-Dehydroreticulinium + NADPH <=> NADP+ + (R)-Reticuline in the cytosol. (R)-reticuline:NADP+ oxidoreductase, encoded by EC5412_RS04930.
- S-Adenosyl-L-methionine + Phospholipid olefinic fatty acid <=> S-Adenosyl-L-homocysteine + H+ + Phospholipid methylene fatty acid in the cytosol. S-Adenosyl-L-methionine:unsaturated-phospholipid methyltransferase, encoded by EC5412_RS03150.

Carbon fixation in photosynthetic organisms
- H2O + Sedoheptulose 1,7-bisphosphate => phosphate + Sedoheptulose 7-phosphate in the cytosol. Sedoheptulose 1,7-bisphosphate 1-phosphohydrolase, encoded by EC5412_RS12185.

Selenoamino acid metabolism
- H2O + Se-Adenosylselenohomocysteine => Adenosine + Selenohomocysteine in the cytosol. Se-Adenosylselenohomocysteine Hydrolase (EC 3.3.1.1), encoded by WP_000891621.1.
- ATP + H2O + Selenide => AMP + phosphate + Selenophosphate in the cytosol. Selenophosphate Synthase (EC 2.7.9.3), encoded by EC5412_RS14100 or (WP_000371930.1 or WP_001358908.1).